Path2Models BMID000000140686: Biosynthesis of ansamycins
Organism: Arcobacter sp. L
1 reaction and 1 gene.
The model assigns no subsystems; reactions are grouped by the KEGG pathway of their KEGG reaction, so a group may be only a fragment of its pathway. Arrows are two-way because the pipeline did not curate directions.

reaction | equation | compartment | EC | gene rule | PMID
MNXR60191_i: sedoheptulose-7-phosphate:D-glyceraldehyde-3-phosphate glycolaldehydetransferase | sedoheptulose 7-phosphate(2-) + 1-deoxy-1-imino-D-erythrose 4-phosphate <=> 3-amino-3-deoxy-D-fructose 6-phosphate + D-ribose 5-phosphate | intracellular | 2.2.1.-, 2.2.1.1 | ABLL_0304 | -